Lactobacillus delbrueckii subsp. lactis strain CNRZ327 (Tjmoutinho/Lactobacillus): Porphyrin and chlorophyll metabolism
Organism: Lactobacillus delbrueckii subsp. lactis
16 reactions and 2 genes.
The model file names no subsystems; reactions are grouped by the subsystem or pathway that their identifiers have in BiGG, VMH, KEGG or MetaCyc, so a group may be only a fragment of its pathway.

1. cobyrinate:L-glutamine amido-ligase (ADP-forming), EC 6.3.5.11
   2 H2O + 2 ATP + 2 L-Glutamine + Cobyrinate <-> 2 ADP + 2 Phosphate + 2 L-Glutamate + 2 H+ + Cob(II)yrinate diamide  (cytosol)
   Genes: 29397_._12_._peg_._302

2. L-Glutamate:tRNA(Glu) ligase (AMP-forming), EC 6.1.1.17, 6.1.1.24
   ATP + L-Glutamate + tRNA-Glu -> PPi + AMP + H+ + L-Glutamyl-tRNA-Glu  (cytosol)
   Genes: 29397_._12_._peg_._1761

3. ATP:cobinamide Cobeta-adenosyltransferase, EC 2.5.1.17
   ATP + H+ + Cobinamide -> Triphosphate + Adenosyl cobinamide  (cytosol)

4. rxn04413, EC 2.7.1.156
   GTP + Adenosyl cobinamide -> GDP + H+ + Adenosyl cobinamide phosphate  (cytosol)

5. Adenosyl cobinamide phosphate guanyltransferase, EC 2.7.7.62
   GTP + Adenosyl cobinamide phosphate -> PPi + H+ + Adenosylcobinamide-GDP  (cytosol)

6. Adenosylcobalamin 5'-phosphate synthase, EC 2.7.8.26
   alpha-Ribazole + Adenosylcobinamide-GDP -> H+ + GMP + Calomide  (cytosol)

7. protoheme ferro-lyase (protoporphyrin-forming), EC 4.99.1.1
   Heme + 2 H+ -> Protoporphyrin + Fe2+  (cytosol)

8. Protoporphyrinogen-IX:oxygen oxidoreductase, EC 1.3.3.4
   6 H2O + 2 Protoporphyrin -> 3 O2 + 2 ProtoporphyrinogenIX  (cytosol)

9. Coproporphyrinogen:oxygen oxidoreductase(decarboxylating), EC 1.3.3.3
   2 H2O + 2 CO2 + ProtoporphyrinogenIX -> O2 + 2 H+ + CoproporphyrinogenIII  (cytosol)

10. Uroporphyrinogen-III carboxy-lyase, EC 4.1.1.37
   4 CO2 + CoproporphyrinogenIII -> 4 H+ + UroporphyrinogenIII  (cytosol)

11. S-Adenosyl-L-methionine:uroporphyrin-III C-methyltransferase, EC 2.1.1.107
   2 S-Adenosyl-L-methionine + UroporphyrinogenIII -> 2 S-Adenosyl-homocysteine + H+ + Precorrin 2  (cytosol)

12. S-Adenosyl-L-methionine:uroporphyrin-III C-methyltransferase, EC 1.3.1.76
   NAD + Precorrin 2 -> NADH + 2 H+ + Sirohydrochlorin  (cytosol)

13. S-Adenosyl-L-methionine:uroporphyrin-III C-methyltransferase, EC 4.99.1.4
   Sirohydrochlorin + Fe2+ -> 2 H+ + Siroheme  (cytosol)

14. Nicotinate-nucleotide:dimethylbenzimidazole phospho-D-ribosyltransferase, EC 2.4.2.21
   Nicotinate ribonucleotide + Dimethylbenzimidazole -> H+ + Niacin + alpha-Ribazole 5'-phosphate  (cytosol)

15. alpha-ribazole 5-phosphate phosphatase, EC 3.1.3.73
   H2O + alpha-Ribazole 5'-phosphate -> Phosphate + alpha-Ribazole  (cytosol)

16. Fe(II):oxygen oxidoreductase, EC 1.16.3.1
   2 H2O + 4 fe3 -> O2 + 4 H+ + 4 Fe2+  (cytosol)

Genes: 29397_._12_._peg_._1761, 29397_._12_._peg_._302